Gut microbiome atlas model msp_0104: Methane metabolism
Organism: Emergencia timonensis (metagenomic species pangenome msp_0104)
8 reactions.
The model file names no subsystems; reactions are grouped by the subsystem or pathway that their identifiers have in BiGG, VMH, KEGG or MetaCyc, so a group may be only a fragment of its pathway.

reaction | equation | compartment | EC | gene rule | PMID
rxn03644 | D-arabino-6-Phospho-hex-3-ulose <=> D-fructose-6-phosphate | cytosol | 5.-.-.- | - | -
rxn00545: ATP:D-fructose-6-phosphate 1-phosphotransferase | ATP + D-fructose-6-phosphate => ADP + D-fructose-1,6-bisphosphate | cytosol | 2.7.1.11 | - | -
rxn00549: D-Fructose-1,6-bisphosphate 1-phosphohydrolase | H2O + D-fructose-1,6-bisphosphate => Phosphate + H+ + D-fructose-6-phosphate | cytosol | 3.1.3.11 | - | -
rxn00786: D-Fructose-1,6-bisphosphate D-glyceraldehyde-3-phosphate-lyase | D-fructose-1,6-bisphosphate <=> Glycerone-phosphate + Glyceraldehyde3-phosphate | cytosol | 4.1.2.13 | - | -
rxn07849 | H2O + Formylmethanofuran <=> Formate + Methanofuran | cytosol | 1.2.99.5 | - | -
rxn00103: Formate:NADP+ oxidoreductase | NADP + Formate => NADPH + CO2 | cytosol | 1.2.1.43 | - | -
rxn11858 | H2O + Acetyl-CoA + 2-Oxoadipate => CoA + H+ + (R)-(homo)2citrate | cytosol | 4.1.3.- | - | -
rxn11859 | H2O + Acetyl-CoA + 2-Oxopimelate => CoA + H+ + (R)-(homo)3citrate | cytosol | 4.1.3.- | - | -